Folate Metabolism in an organism or community that the file does not name
Subsystem of SRR9275519.asm1 (Gibbons-Lab/2021_microbiome_course_data), a genome-scale metabolic model of an organism or community that the file does not name. It holds 13 reactions and 12 genes.
The model file names no subsystems; reactions are grouped by the subsystem or pathway that their identifiers have in BiGG, VMH, KEGG or MetaCyc, so a group may be only a fragment of its pathway.

- Folate + NADPH + H+ -> 7,8-Dihydrofolate + NADP+ in the cytosol. Folate reductase (EC 1.5.1.3), encoded by k141_45_141.
- ATP + Formate + 5,6,7,8-Tetrahydrofolate -> 10-Formyltetrahydrofolate + ADP + Phosphate in the cytosol. Formate-tetrahydrofolate ligase (EC 6.3.4.3), encoded by k141_45_360 or k141_46_143.
- H2O + 5,10-Methenyltetrahydrofolate <-> 10-Formyltetrahydrofolate + H+ in the cytosol. Methenyltetrahydrofolate cyclohydrolase (EC 1.5.1.15, 3.5.4.9), encoded by k141_45_360 or k141_46_143.
- Glycine + NAD+ + 5,6,7,8-Tetrahydrofolate -> CO2 + 5,10-Methylenetetrahydrofolate + NADH + Ammonium in the cytosol. Glycine Cleavage System (EC 1.4.4.2, 1.8.1.4, 2.1.2.10), encoded by k141_7_11 or (k141_31_221 and k141_7_11).
- 5,10-Methylenetetrahydrofolate + NADP+ <-> 5,10-Methenyltetrahydrofolate + NADPH in the cytosol. Methylenetetrahydrofolate dehydrogenase (NADP) (EC 1.5.1.5), encoded by k141_45_360 or k141_46_143.
- H2O + 5,10-Methenyltetrahydrofolate -> 10-Formyltetrahydrofolate + H+ in the cytosol. Methenyltetrahydrofolate cyclohydrolase (EC 1.5.1.15, 3.5.4.9), encoded by k141_46_143.
- H2O + 5,10-Methenyltetrahydrofolate -> 5-Formyltetrahydrofolate + H+ in the cytosol. Tetrahydrofolate aminomethyltransferase (EC 2.1.2.10), encoded by k141_31_168.
- 5-Formyltetrahydrofolate + ATP -> ADP + 5,10-Methenyltetrahydrofolate + Phosphate in the cytosol. 5 formethyltetrahydrofolate cyclo ligase (EC 6.3.3.2), encoded by k141_45_238.
- 5,10-Methylenetetrahydrofolate + NAD+ -> 5,10-Methenyltetrahydrofolate + NADH in the cytosol. Methylenetetrahydrofolate dehydrogenase  NAD (EC 1.5.1.15), encoded by k141_46_143.
- 2 H+ + 5,10-Methylenetetrahydrofolate + NADH -> 5-Methyltetrahydrofolate + NAD+ in the cytosol. 5,10-methylenetetrahydrofolate reductase (NADH) (EC 1.5.1.20), encoded by k141_46_54.
- 2 H+ + 5,10-Methylenetetrahydrofolate + NADPH -> 5-Methyltetrahydrofolate + NADP+ in the cytosol. 5 10 methylenetetrahydrofolatereductase  NADPH (EC 1.5.1.20), encoded by k141_26_228 or k141_46_54.
- 2 Amino 4 hydroxy 6 hydroxymethyl 7 8 dihydropteridine + ATP -> 2 Amino 4 hydroxy 6 hydroxymethyl 7 8 dihydropteridine diphosphate + AMP + H+ in the cytosol. 2-amino-4-hydroxy-6-hydroxymethyldihydropteridine diphosphokinase, encoded by k141_45_128 or k141_45_130.
- 2 Amino 4 hydroxy 6 hydroxymethyl 7 8 dihydropteridine diphosphate + 4-Aminobenzoate -> Dihydropteroate + Diphosphate in the cytosol. Dihydropteroate synthase (EC 2.5.1.15), encoded by k141_45_129.